Tropane, piperidine and pyridine alkaloid biosynthesis in Polaromonas naphthalenivorans (strain CJ2)
Subsystem of Path2Models BMID000000141582, a genome-scale metabolic model of Polaromonas naphthalenivorans (strain CJ2). It holds 5 reactions and 8 genes.
The model assigns no subsystems; reactions are grouped by the KEGG pathway of their KEGG reaction, so a group may be only a fragment of its pathway. Arrows are two-way because the pipeline did not curate directions.

reaction | equation | compartment | EC | gene rule | PMID
L-lysine carboxy-lyase (cadaverine-forming) | H(+) + L-lysinium(1+) <-> CO(2) + cadaverine | intracellular | 4.1.1.18 | Pnap_2020 or MetaCyc_GJ8X_2051_MONOMER | -
L-Phenylalanine:2-oxoglutarate aminotransferase | 2-oxoglutarate + L-phenylalanine <-> keto-phenylpyruvate + L-glutamate | intracellular | 2.6.1.1, 2.6.1.24, 2.6.1.42, 2.6.1.5, 2.6.1.57, 2.6.1.58, 2.6.1.60, 2.6.1.7, 2.6.1.9 | Pnap_1562 or Pnap_0697 or Pnap_2147 or MetaCyc_GJ8X_1582_MONOMER or MetaCyc_GJ8X_1437_MONOMER | -
L-phenylalanine:pyruvate aminotransferase | pyruvate + L-phenylalanine <-> keto-phenylpyruvate + L-alanine zwitterion | intracellular | 2.6.1.58 | Pnap_0697 or Pnap_1562 or Pnap_2147 | -
L-Lysine:NAD+ 6-oxidoreductase (deaminating) | H2O + L-lysinium(1+) + NAD(+) <-> H(+) + NADH(2-) + NH4(+) + allysine zwitterion | intracellular | 1.4.1.18 | MetaCyc_GJ8X_1967_MONOMER | -
(S)-2-Amino-6-oxohexanoate hydro-lyase (spontaneous) | H(+) + H2O + L-1-piperideine-6-carboxylate <-> allysine zwitterion | intracellular | 1.4.1.18 | - | -

Genes: Pnap_2020, MetaCyc_GJ8X_2051_MONOMER, Pnap_1562, Pnap_0697, Pnap_2147, MetaCyc_GJ8X_1582_MONOMER, MetaCyc_GJ8X_1437_MONOMER, MetaCyc_GJ8X_1967_MONOMER